E. coli iJR904 (bioasp/meneco-pp): Valine, leucine, and isoleucine metabolism
Organism: an organism or community that the file does not name
13 reactions.
The model file names no subsystems; reactions are grouped by the subsystem or pathway that their identifiers have in BiGG, VMH, KEGG or MetaCyc, so a group may be only a fragment of its pathway.

- H+ + 2 Pyruvate → CO2 + (S)-2-Acetolactate in the cytosol. Acetolactate synthase (EC 2.2.1.6), no gene assigned.
- (R)-2,3-Dihydroxy-3-methylbutanoate + NADP+ ⇌ H+ + NADPH + (S)-2-Acetolactate in the cytosol. Ketol-acid reductoisomerase (2,3-dihydroxy-3-methylbutanoate) (EC 1.1.1.383, 1.1.1.86), no gene assigned.
- (R)-2,3-Dihydroxy-3-methylbutanoate → H2O + 3-Methyl-2-oxobutanoate in the cytosol. Dihydroxy-acid dehydratase (2,3-dihydroxy-3-methylbutanoate) (EC 4.2.1.9), no gene assigned.
- 3-Carboxy-2-hydroxy-4-methylpentanoate + NAD+ → H+ + 3-Carboxy-4-methyl-2-oxopentanoate + NADH in the cytosol. 3-isopropylmalate dehydrogenase (EC 1.1.1.85), no gene assigned.
- 3-Carboxy-4-methyl-2-oxopentanoate + H+ → CO2 + 4-Methyl-2-oxopentanoate in the cytosol. 2-Oxo-4-methyl-3-carboxypentanoate decarboxylation (EC 1.1.1.85), no gene assigned.
- 4-Methyl-2-oxopentanoate + glu-L → leu-L + 2-Oxoglutarate in the cytosol. Leucine transaminase (irreversible) (EC 2.6.1.42, 2.6.1.6, 2.6.1.67), no gene assigned.
- 2-Oxoglutarate + ile-L ⇌ glu-L + (S)-3-Methyl-2-oxopentanoate in the cytosol. Isoleucine transaminase (EC 2.6.1.42), no gene assigned.
- 3-Carboxy-2-hydroxy-4-methylpentanoate ⇌ 2-Isopropylmaleate + H2O in the cytosol. 3-isopropylmalate dehydratase (EC 4.2.1.33), no gene assigned.
- 2-Isopropylmaleate + H2O ⇌ 3-Carboxy-3-hydroxy-4-methylpentanoate in the cytosol. 2-isopropylmalate hydratase (EC 4.2.1.33), no gene assigned.
- thr-L → Ammonium + 2-Oxobutanoate in the cytosol. L-threonine deaminase (EC 4.3.1.19), no gene assigned.
- 2-Oxobutanoate + H+ + Pyruvate → CO2 + (S)-2-Aceto-2-hydroxybutanoate in the cytosol. 2-aceto-2-hydroxybutanoate synthase (EC 2.2.1.6), no gene assigned.
- (S)-2-Aceto-2-hydroxybutanoate + H+ + NADPH ⇌ NADP+ + (R)-2,3-Dihydroxy-3-methylpentanoate in the cytosol. Ketol-acid reductoisomerase (2-Acetolactate) (EC 1.1.1.86), no gene assigned.
- (R)-2,3-Dihydroxy-3-methylpentanoate → H2O + (S)-3-Methyl-2-oxopentanoate in the cytosol. Dihydroxy-acid dehydratase (2,3-dihydroxy-3-methylpentanoate) (EC 4.2.1.9), no gene assigned.